Phenylalanine, tyrosine and tryptophan biosynthesis in an organism or community that the file does not name
Subsystem of S96_minglc_871_04-11-2021 (andreas-wagner-uzh/community-assembly-2022), a genome-scale metabolic model of an organism or community that the file does not name. It holds 6 reactions.
The model file names no subsystems; reactions are grouped by the subsystem or pathway that their identifiers have in BiGG, VMH, KEGG or MetaCyc, so a group may be only a fragment of its pathway.

1. (1S,2R)-1-C-(indol-3-yl)glycerol 3-phosphate (R02340)
   3ig3p => Glyceraldehyde3-phosphate + indole  (cytosol)

2. Quinate:NAD+ 5-oxidoreductase (R01872)
   NAD + quin <=> NADH + H+ + 3dhq  (cytosol)

3. shikimate:NAD+ 3-oxidoreductase (R06847)
   NAD + skm <=> NADH + H+ + 3dhsk  (cytosol)

4. Prephenate:NADP+ oxidoreductase(decarboxylating) (R01730)
   NADP + pphn <=> NADPH + CO2 + H+ + p-hydroxyphenylpyruvate  (cytosol)

5. L-Arogenate hydro-lyase (decarboxylating) (R00691)
   Pretyrosine => H2O + CO2 + L-Phenylalanine  (cytosol)

6. L-arogenate:NAD+ oxidoreductase (R00732)
   NAD + Pretyrosine => NADH + CO2 + H+ + L-Tyrosine  (cytosol)